AGORA2 Cutibacterium acnes HL005PA2: Glycine, serine, alanine, and threonine metabolism
Organism: Cutibacterium acnes HL005PA2
17 reactions and 25 genes.

- L-aspartate + ATP => 4-Phospho-L-aspartate + ADP in the cytosol. aspartate kinase, irreversible, encoded by 765097.3.242.peg.
- L-Aspartate 4-semialdehyde + NADP+ + phosphate <=> 4-Phospho-L-aspartate + H+ + NADPH in the cytosol. aspartate-semialdehyde dehydrogenase (EC 1.2.1.11), encoded by 765097.3.1104_2.peg.
- Choline + NAD+ => betaine aldehyde + H+ + NADH in the cytosol. choline dehydrogenase (EC 1.1.1.-, 1.1.1.1), encoded by HMPREF9595_RS10495 or HMPREF9595_RS08780 or WP_002529727.1 or HMPREF9595_RS04525 or WP_002515577.1 or HMPREF9595_RS07010.
- L-homoserine + NAD+ <=> L-Aspartate 4-semialdehyde + H+ + NADH in the cytosol. homoserine dehydrogenase (NADH) (EC 1.1.1.3), encoded by 765097.3.318.peg.
- L-homoserine + NADP+ <=> L-Aspartate 4-semialdehyde + H+ + NADPH in the cytosol. homoserine dehydrogenase (NADPH) (EC 1.1.1.3), encoded by 765097.3.318.peg.
- ATP + L-homoserine => ADP + H+ + O-phosphonato-L-homoserine(2-) in the cytosol. homoserine kinase (EC 2.7.1.39), encoded by 765097.3.320_6.peg.
- H2O + O-phosphonato-L-homoserine(2-) => phosphate + L-threonine in the cytosol. Threonine Synthase (EC 4.2.3.1), encoded by 765097.3.319.peg.
- NAD+ + L-threonine => L-2-amino-3-oxobutanoic acid + H+ + NADH in the cytosol. L-threonine dehydrogenase (EC 1.1.1.103), encoded by 765097.3.1027.peg.
- Acetyl-CoA + Glycine <=> L-2-amino-3-oxobutanoic acid + CoA in the cytosol. glycine C-acetyltransferase (EC 2.3.1.29), encoded by 765097.3.1026_4.peg.
- H2O + H+ + O-Carbamoyl-L-serine <=> CO2 + 2 Ammonium + Pyruvate in the cytosol. O-carbamoyl-L-serine ammonia-lyase (decarboxylating; pyruvate-forming), encoded by WP_009640196.1.
- 3-Phospho-D-glycerate + NAD+ <=> 3-phosphonatooxypyruvate(3-) + H+ + NADH in the cytosol. 3-Phospho-D-glycerateNAD+ 2-oxidoreductase (EC 1.1.1.95), encoded by 765097.3.303.peg.
- 3-phosphonatooxypyruvate(3-) + L-glutamate => 2-Oxoglutarate + O-Phospho-L-serine in the cytosol. Phosphoserine Transaminase (EC 2.6.1.52), encoded by 765097.3.935_2.peg.
- H2O + O-Phospho-L-serine => phosphate + L-serine in the cytosol. Phosphoserine Phosphatase (L-Serine) (EC 3.1.3.3), encoded by 765097.3.149_4.peg.
- L-serine + 5,6,7,8-Tetrahydrofolate <=> Glycine + H2O + 5,10-Methylenetetrahydrofolate in the cytosol. Glycine Hydroxymethyltransferase, Reversible (EC 2.1.2.1), encoded by 765097.3.1056.peg.
- Glycine + H+ + Lipoylprotein => S-Aminomethyldihydrolipoylprotein + CO2 in the cytosol. glycine-cleavage complex (EC 1.4.4.2), encoded by HMPREF9595_RS07235.
- S-Aminomethyldihydrolipoylprotein + 5,6,7,8-Tetrahydrofolate => Dihydrolipolprotein + 5,10-Methylenetetrahydrofolate + Ammonium in the cytosol. glycine cleavage complex (EC 2.1.2.10), encoded by ((HMPREF9595_RS08830 or HMPREF9595_RS07240) and HMPREF9595_RS07245) or (WP_002515979.1 or HMPREF9595_RS00615).
- Dihydrolipolprotein + NAD+ => H+ + Lipoylprotein + NADH in the cytosol. glycine-cleavage complex (EC 1.8.1.4), encoded by HMPREF9595_RS00495 or (HMPREF9595_RS07235 and (HMPREF9595_RS07240 or HMPREF9595_RS08830)) or ((HMPREF9595_RS08830 or HMPREF9595_RS07240) and unknown genes.